One subsystem of KBase model GCF_000196355.1, a genome-scale metabolic model of Nitrosospira multiformis ATCC 25196: 27 reactions and 24 genes.
The model file names no subsystems; reactions are grouped by the subsystem or pathway that their identifiers have in BiGG, VMH, KEGG or MetaCyc, so a group may be only a fragment of its pathway.

1. ATP:CMP phosphotransferase, EC 2.7.4.14, 2.7.4.25
   ATP + CMP + H+ <-> ADP + CDP  (cytosol)
   Genes: NMUL_RS10815
   KEGG R00512

2. 2'-Deoxycytidine diphosphate:oxidized-thioredoxin 2'-oxidoreductase, EC 1.17.4.1
   CDP + trdrd -> H2O + dCDP + trdox  (cytosol)
   Genes: NMUL_RS12885 or NMUL_RS12880
   KEGG R02024

3. ATP:dCDP phosphotransferase, EC 2.7.4.6
   ATP + dCDP <-> ADP + dCTP  (cytosol)
   Genes: NMUL_RS12400
   KEGG R02326

4. dCTP aminohydrolase, EC 3.5.4.13
   H2O + H+ + dCTP -> NH3 + dUTP  (cytosol)
   Genes: NMUL_RS10280
   KEGG R02325

5. ATP:dUDP phosphotransferase, EC 2.7.4.6
   ATP + dUDP <-> ADP + dUTP  (cytosol)
   Genes: NMUL_RS12400
   KEGG R02331

6. dUTP nucleotidohydrolase, EC 3.6.1.19, 3.6.1.23
   H2O + dUTP -> PPi + 2 H+ + dUMP  (cytosol)
   Genes: NMUL_RS11145
   KEGG R02100

7. 2'-Deoxyuridine 5'-monophosphate phosphohydrolase, EC 3.1.3.5
   H2O + dUMP -> Phosphate + Deoxyuridine  (cytosol)
   Genes: NMUL_RS02585
   KEGG R02102

8. 5,10-Methylenetetrahydrofolate:dUMP C-methyltransferase, EC 2.1.1.45
   5-10-Methylenetetrahydrofolate + dUMP -> dTMP + Dihydrofolate  (cytosol)
   Genes: NMUL_RS10265
   KEGG R02101

9. ATP:dTMP phosphotransferase, EC 2.7.4.12, 2.7.4.13, 2.7.4.9
   ATP + H+ + dTMP <-> ADP + dTDP  (cytosol)
   Genes: NMUL_RS07290
   KEGG R02094

10. ATP:dTDP phosphotransferase, EC 2.7.4.6
   ATP + dTDP <-> ADP + TTP  (cytosol)
   Genes: NMUL_RS12400
   KEGG R02093

11. ATP:dCMP phosphotransferase, EC 2.7.4.14, 2.7.4.25
   ATP + H+ + dCMP <-> ADP + dCDP  (cytosol)
   Genes: NMUL_RS10815
   KEGG R01665

12. NADPH:oxidized-thioredoxin oxidoreductase, EC 1.6.4.5, 1.8.1.9
   NADPH + H+ + trdox <-> NADP + trdrd  (cytosol)
   Genes: NMUL_RS07960 and NMUL_RS00115
   KEGG R02016

13. 2'-Deoxyuridine 5'-diphosphate:oxidized-thioredoxin 2'-oxidoreductase, EC 1.17.4.1
   UDP + trdrd -> H2O + dUDP + trdox  (cytosol)
   Genes: NMUL_RS12885 or NMUL_RS12880
   KEGG R02018

14. ATP:CDP phosphotransferase, EC 2.7.4.6
   ATP + CDP <-> ADP + CTP  (cytosol)
   Genes: NMUL_RS12400
   KEGG R00570

15. UTP:ammonia ligase(ADP-forming), EC 6.3.4.2
   ATP + NH3 + UTP <-> ADP + Phosphate + CTP + 2 H+  (cytosol)
   Genes: NMUL_RS06440
   KEGG R00571

16. CTP aminohydrolase, EC 3.5.4.13
   H2O + CTP + H+ -> NH3 + UTP  (cytosol)
   Genes: NMUL_RS10280
   KEGG R00568

17. UTP:L-glutamine amido-ligase (ADP-forming), EC 6.3.4.2
   H2O + ATP + L-Glutamine + UTP -> ADP + Phosphate + L-Glutamate + CTP + 2 H+  (cytosol)
   Genes: NMUL_RS06440
   KEGG R00573

18. ATP:UDP phosphotransferase, EC 2.7.4.6
   ATP + UDP <-> ADP + UTP  (cytosol)
   Genes: NMUL_RS12400
   KEGG R00156

19. Orotidine-5'-phosphate:diphosphate phospho-alpha-D-ribosyl-transferase, EC 2.4.2.10
   PRPP + Orotate -> PPi + H+ + Orotidylic acid  (cytosol)
   Genes: NMUL_RS01170
   KEGG R01870

20. orotidine-5'-phosphate carboxy-lyase (UMP-forming), EC 4.1.1.23
   H+ + Orotidylic acid -> CO2 + UMP  (cytosol)
   Genes: NMUL_RS10795
   KEGG R00965

21. ATP:UMP phosphotransferase, EC 2.7.4.14, 2.7.4.22, 2.7.4.4
   ATP + H+ + UMP -> ADP + UDP  (cytosol)
   KEGG R00158

22. (S)-Dihydroorotate amidohydrolase, EC 3.5.2.3
   H2O + S-Dihydroorotate <-> H+ + N-Carbamoyl-L-aspartate  (cytosol)
   Genes: NMUL_RS12950 and NMUL_RS01870
   KEGG R01993

23. ITP:cytidine 5'-phosphotransferase, EC 2.7.1.48
   ITP + Cytidine <-> CMP + H+ + IDP  (cytosol)
   Genes: NMUL_RS10815
   KEGG R00962

24. uracil hydro-lyase (adding D-ribose 5-phosphate;pseudouridine-5'-phosphate-forming), EC 3.2.-.-, 4.2.1.70
   Uracil + ribose-5-phosphate -> H2O + Pseudouridine 5'-phosphate  (cytosol)
   Genes: (NMUL_RS09760 and NMUL_RS01395) or (NMUL_RS05600 and NMUL_RS10345)
   KEGG R01055

25. UMP:diphosphate phospho-alpha-D-ribosyltransferase, EC 2.4.2.9
   Uracil + PRPP -> PPi + H+ + UMP  (cytosol)
   Genes: NMUL_RS12940
   KEGG R00966

26. hydrogen-carbonate:L-glutamine amido-ligase (ADP-forming, carbamate-phosphorylating), EC 6.3.5.5
   H2O + 2 ATP + L-Glutamine + H2CO3 -> 2 ADP + Phosphate + L-Glutamate + 2 H+ + Carbamoylphosphate  (cytosol)
   Genes: NMUL_RS02495 and NMUL_RS02500
   KEGG R00575

27. Carbamoyl-phosphate:L-aspartate carbamoyltransferase, EC 2.1.3.2
   L-Aspartate + Carbamoylphosphate -> Phosphate + H+ + N-Carbamoyl-L-aspartate  (cytosol)
   Genes: NMUL_RS12945
   KEGG R01397

Subsystem: Pyrimidine metabolism